# Toluene degradation - Burkholderia mallei FMH 23344
KEGG pathway bmaf00623
Organism: Burkholderia mallei FMH 23344 (Prokaryotes > Bacteria > Betaproteobacteria > Burkholderia)
Derived from the reference map by orthology, which does not show that the pathway is active here.
Class: Metabolism > Xenobiotics biodegradation and metabolism

[Reactions]
Benzaldehyde => Benzoate. Benzaldehyde + NAD+ + H2O <=> Benzoate + NADH + H+ (R01419, EC 1.2.1.28). Catalysed by benzaldehyde dehydrogenase (NAD): DM51_142.
3-Hydroxybenzaldehyde => 3-Hydroxybenzoate. 3-Hydroxybenzaldehyde + NAD+ + H2O <=> 3-Hydroxybenzoate + NADH + H+ (R07667, EC 1.2.1.28). Catalysed by benzaldehyde dehydrogenase (NAD): DM51_142.
4-Hydroxybenzaldehyde => 4-Hydroxybenzoate. 4-Hydroxybenzaldehyde + NAD+ + H2O <=> 4-Hydroxybenzoate + NADH + H+ (R01293, EC 1.2.1.28). Catalysed by benzaldehyde dehydrogenase (NAD): DM51_142.
4-Methylcatechol => 3-Methyl-cis,cis-hexadienedioate. 4-Methylcatechol + Oxygen <=> 3-Methyl-cis,cis-hexadienedioate (R05299, EC 1.13.11.1). Catalysed by catechol 1,2-dioxygenase: catA (DM51_3951).
3-Methyl-cis,cis-hexadienedioate => 4-Methylmuconolactone. 4-Methylmuconolactone <=> 3-Methyl-cis,cis-hexadienedioate (R05300, EC 5.5.1.1). Catalysed by muconate cycloisomerase: DM51_3952.
3-Methyl-cis,cis-hexadienedioate <=> 3-Methylmuconolactone (R09229, EC 5.5.1.1). Catalysed by muconate cycloisomerase: DM51_3952.
3-Chloro-2-methyldienelactone => 3-Chloro-2-methylmaleylacetate. 3-Chloro-2-methyldienelactone + H2O <=> 3-Chloro-2-methylmaleylacetate (R09220, EC 3.1.1.45). Catalysed by carboxymethylenebutenolidase: DM51_2455, DM51_4057.
2-Chloro-5-methyl-cis-dienelactone => 2-Chloro-5-methylmaleylacetate. 2-Chloro-5-methyl-cis-dienelactone + H2O <=> 2-Chloro-5-methylmaleylacetate (R09222, EC 3.1.1.45). Catalysed by carboxymethylenebutenolidase: DM51_2455, DM51_4057.
